Propanoate metabolism in Sporomusa ovata
Subsystem of 2378.0 (lanl/friendlyNets), a genome-scale metabolic model of Sporomusa ovata. It holds 3 reactions and 5 genes.
The model file names no subsystems; reactions are grouped by the subsystem or pathway that their identifiers have in BiGG, VMH, KEGG or MetaCyc, so a group may be only a fragment of its pathway.

1. glycerone-phosphate phosphate-lyase (methylglyoxal-forming), EC 4.2.3.3
   Glycerone-phosphate => 2-Oxopropanal + Phosphate  (cytosol)
   Genes: WP_021167897.1

2. Propane-1,3-diol:NAD+ 1-oxidoreductase, EC 1.1.1.1, 1.1.1.202
   Propanal + NADH + H+ <=> Optal + NAD  (cytosol)
   Genes: WP_021166993.1 or WP_021168998.1 or WP_021168999.1 or WP_021166680.1

3. 2-oxobutanoate:ferredoxin 2-oxidoreductase (CoA-propanoylating), EC 1.2.7.1, 1.2.7.2
   CoA + 2-Oxobutyrate + 2 Oxidizedferredoxin => CO2 + H+ + Propionyl-CoA + 2 Reducedferredoxin  (cytosol)

Genes: WP_021167897.1, WP_021166993.1, WP_021168998.1, WP_021168999.1, WP_021166680.1